Vitamin B6 metabolism in Bifidobacterium bifidum (strain PRL2010)
Subsystem of Path2Models BMID000000141047, a genome-scale metabolic model of Bifidobacterium bifidum (strain PRL2010). It holds 17 reactions and 11 genes.
The model assigns no subsystems; reactions are grouped by the KEGG pathway of their KEGG reaction, so a group may be only a fragment of its pathway. Arrows are two-way because the pipeline did not curate directions.

reaction | equation | compartment | EC | gene rule | PMID
ATP:pyridoxal 5'-phosphotransferase | H(+) + pyridoxamine 5'-phosphate(1-) + ADP <-> ATP + pyridoxaminium(1+) | intracellular | 2.7.1.35 | BBPR_1216 or MetaCyc_GHBC_1171_MONOMER | -
pyridoxamine-5'-phosphate phosphohydrolase | H2O + pyridoxamine 5'-phosphate(1-) <-> pyridoxaminium(1+) + phosphate | intracellular | 3.1.3.74 | BBPR_1216 | -
ATP:pyridoxine 5'-phosphotransferase | H(+) + pyridoxine 5'-phosphate(2-) + ADP <-> ATP + pyridoxine | intracellular | 2.7.1.-, 2.7.1.35 | BBPR_1216 | -
pyridoxine-5'-phosphate phosphohydrolase | H2O + pyridoxine 5'-phosphate(2-) <-> pyridoxine + phosphate | intracellular | 3.1.3.74 | BBPR_1216 | -
Pyridoxine:NADP+ 4-oxidoreductase | H(+) + pyridoxal + NADPH <-> pyridoxine + NADP(+) | intracellular | 1.1.1.65 | MetaCyc_GHBC_1329_MONOMER | -
R07406 | 2 H(+) + (2S)-2-amino-3-oxo-4-(phosphonatooxy)butanoate <-> 3-ammonio-2-oxopropyl phosphate(1-) + CO(2) | intracellular | 1.1.1.262 | - | -
pyridoxine 5'-phosphate synthase | H(+) + 2 H2O + pyridoxine 5'-phosphate(2-) + phosphate <-> 3-ammonio-2-oxopropyl phosphate(1-) + 1-deoxy-D-xylulose 5-phosphate(2-) | intracellular | 2.6.99.2 | - | -
Pyridoxine 5-phosphate:oxygen oxidoreductase | dioxygen + pyridoxine 5'-phosphate(2-) <-> pyridoxal 5'-phosphate + hydrogen peroxide | intracellular | 1.4.3.5 | MetaCyc_GHBC_1077_MONOMER | -
Pyridoxal 5-phosphate synthase | H(+) + pyridoxal 5'-phosphate + 3 H2O + L-glutamate + phosphate <-> D-ribulose 5-phosphate(2-) + L-glutamine zwitterion + D-glyceraldehyde 3-phosphate | intracellular | 4.3.3.6 | BBPR_0376 or BBPR_0375 | -
ATP:pyridoxal 5'-phosphotransferase | H(+) + pyridoxal 5'-phosphate + ADP <-> ATP + pyridoxal | intracellular | 2.7.1.35 | BBPR_1216 or MetaCyc_GHBC_1171_MONOMER | -
pyridoxal-5'-phosphate phosphohydrolase | pyridoxal + phosphate <-> pyridoxal 5'-phosphate + H2O | intracellular | 3.1.3.74 | BBPR_1216 | -
Pyridoxamine-5'-phosphate:oxygen oxidoreductase (deaminating) | H2O + pyridoxamine 5'-phosphate(1-) + dioxygen <-> NH4(+) + pyridoxal 5'-phosphate + hydrogen peroxide | intracellular | 1.4.3.5 | MetaCyc_GHBC_1077_MONOMER | -
O-Phospho-4-hydroxy-L-threonine phospho-lyase (adding water) | H2O + 4-(phosphonooxy)-L-threonine <-> 4-hydroxy-L-threonine + phosphate | intracellular | 4.2.3.1 | BBPR_1130 | -
O-Phospho-4-hydroxy-L-threonine:2-oxoglutarate aminotransferase | 2-oxoglutarate + 4-(phosphonooxy)-L-threonine <-> (R)-3-hydroxy-2-oxo-4-(phosphonatoooxy)butanoate + L-glutamate | intracellular | 2.6.1.52 | BBPR_1482 or MetaCyc_GHBC_1429_MONOMER | -
4-phospho-D-erythronate:NAD+ 2-oxidoreductase | H(+) + NADH(2-) + (R)-3-hydroxy-2-oxo-4-(phosphonatoooxy)butanoate <-> 4-O-phosphonato-D-erythronate(3-) + NAD(+) | intracellular | 1.1.1.290 | MetaCyc_GHBC_524_MONOMER | -
D-erythrose 4-phosphate:NAD+ oxidoreductase | H2O + D-erythrose 4-phosphate(2-) + NAD(+) <-> 2 H(+) + NADH(2-) + 4-O-phosphonato-D-erythronate(3-) | intracellular | 1.2.1.72 | MetaCyc_GHBC_565_MONOMER | -
NAD-dependent threonine 4-phosphate dehydrogenase | 2 H(+) + NADH(2-) + (2S)-2-amino-3-oxo-4-(phosphonatooxy)butanoate <-> 4-(phosphonooxy)-L-threonine + NAD(+) | intracellular | 1.1.1.262 | - | -

Genes: BBPR_0376, BBPR_0375, BBPR_1216, MetaCyc_GHBC_1171_MONOMER, BBPR_1130, BBPR_1482, MetaCyc_GHBC_1429_MONOMER, MetaCyc_GHBC_524_MONOMER, MetaCyc_GHBC_565_MONOMER, MetaCyc_GHBC_1329_MONOMER, MetaCyc_GHBC_1077_MONOMER